COA METABOLISM in an organism or community that the file does not name
Subsystem of AUG15_reduced_model_CF_ZeLa_P6_Bio146 (LewisLabUCSD/iCHO3K), a genome-scale metabolic model of an organism or community that the file does not name. It holds 19 reactions and 13 genes.

1. N-((R)-Pantothenoyl)-L-cysteine carboxy-lyase Pantothenate and CoA biosynthesis EC:4.1.1.30 (r0580)
   H+ + n-[(r)-pantothenoyl]-l-cysteinate <=> co2 + pantetheine  (cytosol)

2. ATP:pantetheine 4'-phosphotransferase (r0578)
   atp c10h12n5o13p3 + pantetheine => H+ + adp c10h12n5o10p2 + pantetheine 4'-phosphate  (cytosol)
   Genes: Pank3 or Pank2 or Pank1 or Pank4

3. phosphatase (pan4p) (PAN4PP), EC 3.1.3.-
   h2o + pantetheine 4'-phosphate => phosphate + pantetheine  (cytosol)

4. Hydrolase Class ( RXN R02973) (PNTEH), EC 3.5.1.92
   h2o + pantetheine => (r)-pantothenate + cysteamine  (cytosol)
   Genes: Vnn1

5. pantothenate kinase (PNTK), EC 2.7.1.33
   atp c10h12n5o13p3 + (r)-pantothenate => H+ + adp c10h12n5o10p2 + d-4'-phosphopantothenate  (cytosol)
   Genes: Pank3 or Pank2 or Pank1 or Pank4

6. (R)-4-Phosphopantothenate:L-cysteine ligase EC:6.3.2.5 (PPNCL2)
   l-cysteine + ctp c9h12n3o14p3 + d-4'-phosphopantothenate => H+ + diphosphate + cmp c9h12n3o8p + n-((r)-4-phosphopantothenoyl)-l-cysteine  (cytosol)
   Genes: Ppcs

7. phosphopantothenoylcysteine decarboxylase (PPCDC), EC 4.1.1.36
   H+ + n-((r)-4-phosphopantothenoyl)-l-cysteine => co2 + pantetheine 4'-phosphate  (cytosol)
   Genes: Ppcdc

8. Phosphopantetheine adenylyltransferase (EC 2.7.7.3) (PTPAT)
   atp c10h12n5o13p3 + H+ + pantetheine 4'-phosphate => diphosphate + dephospho-coa  (cytosol)
   Genes: Coasy

9. dephospho-CoA kinase (DPCOAK), EC 2.7.1.24
   atp c10h12n5o13p3 + dephospho-coa => H+ + CoA + adp c10h12n5o10p2  (cytosol)
   Genes: Coasy

10. phosphopantothenate-cysteine ligase (PPNCL3), EC 6.3.2, 6.3.2.5
   atp c10h12n5o13p3 + l-cysteine + d-4'-phosphopantothenate => amp c10h12n5o7p + H+ + diphosphate + n-((r)-4-phosphopantothenoyl)-l-cysteine  (cytosol)
   Genes: Ppcs

11. ATP:pantothenate 4-phosphotransferase (r0679), EC 2.7.1.33
   atp c10h12n5o13p3 + n-[(r)-pantothenoyl]-l-cysteinate => H+ + adp c10h12n5o10p2 + n-((r)-4-phosphopantothenoyl)-l-cysteine  (cytosol)
   Genes: Pank3 or Pank2 or Pank1 or Pank4

12. ATP:pantothenate 4-phosphotransferase (r0680), EC 2.7.1.33
   atp c10h12n5o13p3 + n-[(r)-pantothenoyl]-l-cysteinate => H+ + adp c10h12n5o10p2 + n-((r)-4-phosphopantothenoyl)-l-cysteine  (mitochondrion)
   Genes: Pank3 or Pank2 or Pank1 or Pank4

13. N-[(R)-4-Phosphopantothenoyl]-L-cysteine carboxy-lyase Pantothenate and CoA biosynthesis EC:4.1.1.36 (r0614)
   H+ + n-((r)-4-phosphopantothenoyl)-l-cysteine <=> co2 + pantetheine 4'-phosphate  (mitochondrion)
   Genes: Ppcdc

14. ATP:pantetheine-4-phosphate adenylyltransferase Pantothenate and CoA biosynthesis EC:2.7.7.3 (r0590)
   H+ + atp c10h12n5o13p3 + pantetheine 4'-phosphate => diphosphate + dephospho-coa  (mitochondrion)
   Genes: Coasy

15. ATP:dephospho-CoA 3-phosphotransferase Pantothenate and CoA biosynthesis EC:2.7.1.24 (r0033)
   atp c10h12n5o13p3 + dephospho-coa => CoA + H+ + adp c10h12n5o10p2  (mitochondrion)
   Genes: Coasy

16. Lysosomal Acid Phosphorylase (CoA) (LAPCOAl)
   h2o + CoA => phosphate + dephospho coenzyme a  (lysosome)
   Genes: Acp2 or Acp3 or Acp6 or Acp5

17. ATP:pantothenate 4-phosphotransferase Pantothenate and CoA biosynthesis EC:2.7.1.33 (r0579), EC 2.7.1.34
   atp c10h12n5o13p3 + pantetheine => H+ + adp c10h12n5o10p2 + pantetheine 4'-phosphate  (mitochondrion)
   Genes: Pank3 or Pank2 or Pank1 or Pank4

18. phosphopantetheinyl transferase (r0368), EC 2.7.8.7
   CoA + apoprotein => adenosine 3',5'-bismonophosphate + acyl carrier protein  (cytosol)
   Genes: Aasdhppt

19. [Acyl-carrier-protein] 4-pantetheine-phosphohydrolase Pantothenate and CoA biosynthesis EC:3.1.4.14 (r0366)
   h2o + acyl carrier protein => apoprotein + pantetheine 4'-phosphate  (cytosol)

Genes: Aasdhppt, Pank3, Pank2, Pank1, Pank4, Coasy, Acp2, Acp3, Acp6, Acp5, Vnn1, Ppcdc, Ppcs